Core_model_1_0_0_alpha (Subasree514/Flux_Simulations): L-leucine biosynthesis
Organism: an organism or community that the file does not name
7 reactions.

1. 2-ISOPROPYLMALATESYN-RXN:NIL, EC 2.3.3.13
   H2O + 2-KETO-ISOVALERATE + ACETYL-COA -> H+ + 3-CARBOXY-3-HYDROXY-ISOCAPROATE + CO-A  (plastid)

2. 3-ISOPROPYLMALISOM-RXN:NIL, EC 4.2.1.33
   3-CARBOXY-3-HYDROXY-ISOCAPROATE -> 2-isopropylmaleate + H2O  (plastid)

3. RXN-8991:NIL, EC 4.2.1.33
   H2O + 2-isopropylmaleate -> 2-D-THREO-HYDROXY-3-CARBOXY-ISOCAPROATE  (plastid)

4. 3-ISOPROPYLMALDEHYDROG-RXN:3-isopropylmalate dehydrogenase, EC 1.1.1.85
   NAD + 2-D-THREO-HYDROXY-3-CARBOXY-ISOCAPROATE -> (2S)-2-isopropyl-3-oxosuccinate + H+ + NADH  (plastid)

5. RXN-7800:NIL
   H+ + (2S)-2-isopropyl-3-oxosuccinate -> CARBON-DIOXIDE + 2K-4CH3-PENTANOATE  (plastid)

6. BRANCHED-CHAINAMINOTRANSFERLEU-RXN:Branched-chain amino acid aminotransferase, EC 2.6.1.42
   L-Leucine + 2-KETOGLUTARATE <-> L-Glutamate + 2K-4CH3-PENTANOATE  (plastid)

7. BRANCHED-CHAINAMINOTRANSFERLEU-RXN:Branched-chain amino acid aminotransferase, EC 2.6.1.42
   2-KETOGLUTARATE + L-Leucine <-> L-Glutamate + 2K-4CH3-PENTANOATE  (mitochondrion)